# ABC transporters - Rhizobium etli bv. phaseoli IE4803
KEGG pathway rep02010
Organism: Rhizobium etli bv. phaseoli IE4803 (Prokaryotes > Bacteria > Alphaproteobacteria > Rhizobium)
Derived from the reference map by orthology, which does not show that the pathway is active here.
Class: Environmental Information Processing > Membrane transport

The ATP-binding cassette (ABC) transporters form one of the largest known protein families, and are widespread in bacteria, archaea, and eukaryotes. They couple ATP hydrolysis to active transport of a wide variety of substrates such as ions, sugars, lipids, sterols, peptides, proteins, and drugs. The structure of a prokaryotic ABC transporter usually consists of three components; typically two integral membrane proteins each having six transmembrane segments, two peripheral proteins that bind and hydrolyze ATP, and a periplasmic (or lipoprotein) substrate-binding protein. Many of the genes for the three components form operons as in fact observed in many bacterial and archaeal genomes. On the other hand, in a typical eukaryotic ABC transporter, the membrane spanning protein and the ATP-binding protein are fused, forming a multi-domain protein with the membrane-spanning domain (MSD) and the nucleotide-binding domain (NBD).

Interactions and regulation (reference wiring, genes placed by orthology):
Sulfate/Thiosulfate is linked to the complex of cysA + cysW + cysT (relation type not given).
Orthophosphate is linked to the complex of pstB-1/pstB-2 + pstA-1/pstA-2 + pstC-1/pstC-2 + pstS/IE4803_CH00546 [pstS] (relation type not given).
Nitrate/Nitrite/Cyanate is linked to the complex of nrtCD + nrtB + nrtA (relation type not given).
L-Glutamine is linked to the complex of glnQ + glnP + glnH (relation type not given).
Orthophosphoric monoester is linked to the complex of phnC + phnE/IE4803_CH00177 [phnE] + phnD (relation type not given).
Taurine is linked to the complex of tauB + tauC + tauA (relation type not given).
Alkanesulfonate is linked to the complex of IE4803_PC00316 [ssuB]/IE4803_PD00531 [ssuB] + IE4803_PC00317 [ssuC]/IE4803_PD00532 [ssuC] + IE4803_PC00315 [ssuA]/IE4803_PD00530 [ssuA] (relation type not given).
Octopine/Nopaline is linked to the complex of occP-1/occP-2 + occQ-1/occQ-2/nocQ + occM-1/occM-2/nocM + occT-1/occT-2/nocT (relation type not given).
Spermidine/Putrescine is linked to the complex of potA-3 + IE4803_CH03669 [potC] + IE4803_CH03671 [potD] (relation type not given).
Fe3+ is linked to the complex of fbpC-1 group (fbpC-1, fbpC-2, IE4803_CH02857 [afuC], IE4803_PA00188 [afuC]) + fbpB-1 group (fbpB-1, fbpB-2, IE4803_CH02858 [afuB], IE4803_PA00190 [afuB]) + fbpA group (fbpA, IE4803_CH02859 [afuA], IE4803_CH03964 [afuA], IE4803_PA00189 [afuA], IE4803_PD00211 [afuA], IE4803_PD00212 [afuA]) (relation type not given).
Molybdate is linked to the complex of modC + modB + modA/IE4803_CH00981 [modA] (relation type not given).
L-Cystine is linked to the complex of tcyC + tcyB + tcyA (relation type not given).
L-Amino acid is linked to the complex of aapP/IE4803_CH02016 [aapP] + aapM/IE4803_CH02017 [aapM] + aapQ/IE4803_CH02018 [aapQ] + aapJ/IE4803_CH02019 [aapJ] (relation type not given).
Mannopine is linked to the complex of IE4803_PD00266 [attB] + IE4803_PD00268 [attA1] + IE4803_PD00265 [attC] + IE4803_PD00267 [attA2] (relation type not given).
Putrescine is linked to the complex of potI + potG + potF + potH (relation type not given).
Maltose/Maltodextrin is linked to IE4803_CH00092 [malK] group (IE4803_CH00092 [malK], IE4803_CH02083 [malK], IE4803_CH02776 [malK], IE4803_CH03122 [malK], IE4803_CH04066 [malK], IE4803_CH04221 [malK], IE4803_PA00332 [malK], IE4803_PA00340 [malK], IE4803_PC00215 [malK], IE4803_PC00303 [malK], IE4803_CH01741 [msmX], IE4803_CH02069 [msmX], IE4803_CH02139 [msmX], IE4803_CH02506 [msmX], IE4803_CH03615 [msmX], IE4803_CH03700 [msmX], IE4803_CH04093 [msmX], IE4803_PA00196 [msmX], IE4803_PC00086 [msmX], IE4803_PC00123 [msmX], IE4803_PC00331 [msmX], IE4803_PC00657 [msmX], IE4803_PD00039 [msmX], IE4803_PD00466 [msmX], IE4803_PD00526 [msmX], IE4803_PD00550 [msmX], IE4803_PD00641 [msmX]) (relation type not given).
Betaine/Choline/L-Proline is linked to the complex of IE4803_CH03308 [proV]/IE4803_PC00386 [proV]/IE4803_PC00404 [proV] + IE4803_CH03307 [proW] group (IE4803_CH03307 [proW], IE4803_PC00384 [proW], IE4803_PC00385 [proW], IE4803_PC00403 [proW]) + IE4803_CH02546 [proX] group (IE4803_CH02546 [proX], IE4803_CH03306 [proX], IE4803_PC00387 [proX], IE4803_PC00402 [proX]) (relation type not given).
Betaine/Choline/L-Proline is linked to the complex of IE4803_CH00520 [opuA] + IE4803_CH00519 [opuBD]/IE4803_CH00521 [opuBD] + IE4803_CH00522 [opuC] (relation type not given).
Galactose oligosaccharide/Cyclomaltodextrin/Maltodextrin is linked to IE4803_CH00092 [malK] group (relation type not given).
L-Valine/L-Leucine/L-Isoleucine is linked to the complex of livF-1 group (livF-1, livF-2, IE4803_CH00101 [livF], IE4803_CH02262 [livF], IE4803_CH03752 [livF]) + livG-1 group (livG-1, livG-2, IE4803_CH02263 [livG], IE4803_CH00100 [livG], IE4803_CH03751 [livG]) + livM-1 group (livM-1, livM-2, IE4803_CH00099 [livM], IE4803_CH03750 [livM]) + livH-1 group (livH-1, livH-2, IE4803_CH00098 [livH], IE4803_CH01477 [livH], IE4803_CH02264 [livH], IE4803_CH03749 [livH]) + IE4803_CH00097 [livK] group (IE4803_CH00097 [livK], IE4803_CH02258 [livK], IE4803_CH02322 [livK], IE4803_CH03188 [livK], IE4803_CH03315 [livK], IE4803_CH03555 [livK], IE4803_CH03748 [livK], IE4803_PA00220 [livK], IE4803_PA00309 [livK]) (relation type not given).
Melibiose/Raffinose/Isomaltotriose is linked to the complex of IE4803_CH01741 [msmX] group (IE4803_CH01741 [msmX], IE4803_CH02069 [msmX], IE4803_CH02139 [msmX], IE4803_CH02506 [msmX], IE4803_CH03615 [msmX], IE4803_CH03700 [msmX], IE4803_CH04093 [msmX], IE4803_PA00196 [msmX], IE4803_PC00086 [msmX], IE4803_PC00123 [msmX], IE4803_PC00331 [msmX], IE4803_PC00657 [msmX], IE4803_PD00039 [msmX], IE4803_PD00466 [msmX], IE4803_PD00526 [msmX], IE4803_PD00550 [msmX], IE4803_PD00641 [msmX]) + IE4803_CH01553 [msmG] group (IE4803_CH01553 [msmG], IE4803_CH02068 [msmG], IE4803_CH03124 [msmG], IE4803_PD00040 [msmG], IE4803_PD00443 [msmG]) + IE4803_CH01552 [msmF] group (IE4803_CH01552 [msmF], IE4803_CH02067 [msmF], IE4803_CH03125 [msmF], IE4803_PD00041 [msmF], IE4803_PD00444 [msmF]) + IE4803_CH01551 [msmE] group (IE4803_CH01551 [msmE], IE4803_CH02066 [msmE], IE4803_CH03126 [msmE], IE4803_PD00042 [msmE], IE4803_PD00445 [msmE]) (relation type not given).
Lactose/L-Arabinose is linked to the complex of IE4803_PD00499 [lacK] + IE4803_PD00500 [lacG] + IE4803_PD00501 [lacF] + IE4803_PD00502 [lacE] (relation type not given).
Mannitol/D-Sorbitol is linked to the complex of IE4803_CH00092 [malK] group + IE4803_CH04067 [smoG] + IE4803_CH04068 [smoF] + IE4803_CH04069 [smoE]/IE4803_PD00665 [smoE] (relation type not given).
D-Methionine is linked to the complex of metN + metI + metQ (relation type not given).
Urea is linked to the complex of urtE/IE4803_PA00303 [urtE] + urtD + urtC/IE4803_PA00304 [urtC] + urtB/IE4803_PA00305 [urtB] + urtA/IE4803_PA00306 [urtA] (relation type not given).
Sucrose/Maltose/alpha,alpha-Trehalose is linked to the complex of aglE + aglK group (aglK, IE4803_CH01741 [msmX], IE4803_CH02069 [msmX], IE4803_CH02139 [msmX], IE4803_CH02506 [msmX], IE4803_CH03615 [msmX], IE4803_CH03700 [msmX], IE4803_CH04093 [msmX], IE4803_PA00196 [msmX], IE4803_PC00086 [msmX], IE4803_PC00123 [msmX], IE4803_PC00331 [msmX], IE4803_PC00657 [msmX], IE4803_PD00039 [msmX], IE4803_PD00466 [msmX], IE4803_PD00526 [msmX], IE4803_PD00550 [msmX], IE4803_PD00641 [msmX]) + aglG + aglF (relation type not given).
Digalacturonate is linked to the complex of IE4803_CH02082 [aguG]/IE4803_PC00301 [aguG] + IE4803_CH02081 [aguF]/IE4803_PC00302 [aguF] + IE4803_CH02080 [aguE]/IE4803_PC00307 [aguE] (relation type not given).
Oligopeptide is linked to the complex of oppF + oppD + oppC + oppB + oppA (relation type not given).
Dipeptide/Heme/5-Aminolevulinate is linked to the complex of dppF-1 + dppD-1 + dppC-1 + dppB-1 + dppA-1 (relation type not given).
alpha,alpha-Trehalose/Maltose is linked to the complex of IE4803_CH02083 [malK] group (IE4803_CH00092 [malK], IE4803_CH02083 [malK], IE4803_CH02776 [malK], IE4803_CH03122 [malK], IE4803_CH04066 [malK], IE4803_CH04221 [malK], IE4803_PA00332 [malK], IE4803_PA00340 [malK], IE4803_PC00215 [malK], IE4803_PC00303 [malK]) + IE4803_PC00216 [thuG] + IE4803_PC00217 [thuF] + IE4803_PC00218 [thuE] (relation type not given).
Cellobiose is linked to IE4803_CH01741 [msmX] group (relation type not given).
alpha-1,5-L-Arabinobiose/alpha-1,5-L-Arabinotriose/alpha-1,5-L-Arabinotetraose is linked to IE4803_CH01741 [msmX] group (relation type not given).
Chitobiose is linked to IE4803_CH01741 [msmX] group (relation type not given).
Phospholipid is linked to the complex of IE4803_CH02390 [mlaF] + IE4803_CH02391 [mlaE] + IE4803_CH02389 [mlaD] (relation type not given).
D-Glucose/D-Mannose is linked to the complex of IE4803_CH01741 [msmX] group + IE4803_CH01740 [gtsC] group (IE4803_CH01740 [gtsC], IE4803_CH02507 [gtsC], IE4803_CH04094 [gtsC], IE4803_PD00640 [gtsC]) + IE4803_CH01739 [gtsB] group (IE4803_CH01739 [gtsB], IE4803_CH02508 [gtsB], IE4803_CH04095 [gtsB], IE4803_PD00639 [gtsB]) + IE4803_CH01738 [gtsA] group (IE4803_CH01738 [gtsA], IE4803_CH02509 [gtsA], IE4803_CH04096 [gtsA], IE4803_PC00459 [gtsA], IE4803_PD00638 [gtsA]) (relation type not given).
Adenosine/Inosine/Uridine is linked to the complex of IE4803_CH00211 [bmpA] group (IE4803_CH00211 [bmpA], IE4803_CH02096 [bmpA], IE4803_CH03773 [bmpA], IE4803_PD00304 [bmpA], IE4803_PD00456 [bmpA]) + IE4803_CH00214 [nupC] group (IE4803_CH00214 [nupC], IE4803_CH02095 [nupC], IE4803_CH03775 [nupC], IE4803_PD00301 [nupC], IE4803_PD00460 [nupC]) + IE4803_CH00212 [nupA] group (IE4803_CH00212 [nupA], IE4803_CH02093 [nupA], IE4803_CH03778 [nupA], IE4803_PD00303 [nupA], IE4803_PD00458 [nupA]) + IE4803_CH00213 [nupB] group (IE4803_CH00213 [nupB], IE4803_CH02094 [nupB], IE4803_CH03774 [nupB], IE4803_PD00302 [nupB], IE4803_PD00459 [nupB]) (relation type not given).
L-Arabinose is linked to the complex of IE4803_CH04081 [araG] + araH + araF (relation type not given).
D-Xylose is linked to the complex of IE4803_CH03402 [xylG]/IE4803_PD00671 [xylG] + xylH/IE4803_PD00670 [xylH] + xylF/IE4803_PD00672 [xylF] (relation type not given).
AI-2/D-Ribose/D-Xylose is linked to the complex of rbsA-1 group (rbsA-1, rbsA-3, IE4803_CH00528 [rbsA], IE4803_CH02048 [rbsA], IE4803_CH04032 [rbsA], IE4803_PA00313 [rbsA], IE4803_PB00187 [rbsA], IE4803_PB00223 [rbsA], IE4803_PD00538 [rbsA], IE4803_PD00584 [rbsA], IE4803_PD00613 [rbsA]) + rbsC-1 group (rbsC-1, rbsC-2, IE4803_CH00527 [rbsC], IE4803_CH02049 [rbsC], IE4803_CH03418 [rbsC], IE4803_CH04031 [rbsC], IE4803_PA00312 [rbsC], IE4803_PB00188 [rbsC], IE4803_PB00189 [rbsC], IE4803_PB00224 [rbsC], IE4803_PB00225 [rbsC], IE4803_PD00539 [rbsC], IE4803_PD00540 [rbsC], IE4803_PD00585 [rbsC], IE4803_PD00614 [rbsC], IE4803_PD00615 [rbsC]) + rbsB-1 group (rbsB-1, rbsB-2, IE4803_CH00529 [rbsB], IE4803_CH02047 [rbsB], IE4803_CH03421 [rbsB], IE4803_CH04030 [rbsB], IE4803_PA00311 [rbsB], IE4803_PB00186 [rbsB], IE4803_PB00202 [rbsB], IE4803_PB00214 [rbsB], IE4803_PB00222 [rbsB], IE4803_PD00537 [rbsB], IE4803_PD00586 [rbsB], IE4803_PD00612 [rbsB]) (relation type not given).
D-Galactofuranose is linked to the complex of IE4803_CH02097 [ytfQ] + IE4803_CH02098 [ytfR] + IE4803_CH02099 [ytfT]/IE4803_CH02100 [ytfT] (relation type not given).
D-Fructose is linked to the complex of IE4803_CH00503 [frcA] + IE4803_CH00502 [frcC] + IE4803_CH00501 [frcB] (relation type not given).
D-Rhamnose is linked to the complex of rbsA-2 + IE4803_PA00235 [rhaQ] + IE4803_PA00236 [rhaP] + IE4803_PA00238 [rhaS] (relation type not given).
sn-Glycerol 3-phosphate is linked to the complex of ugpC-1/ugpC-2 + ugpE-1/ugpE-2 + ugpA-1/ugpA-2 + ugpB-1/ugpB-2 (relation type not given).
myo-Inositol is linked to the complex of IE4803_CH03657 [inositol transport system ATP-binding protein]/IE4803_CH04373 [inositol transport system ATP-binding protein] + IE4803_CH03656 [inositol transport system permease protein]/IE4803_CH03681 [inositol transport system permease protein]/IE4803_CH04374 [inositol transport system permease protein] + mocB-1 group (mocB-1, mocB-2, IE4803_CH03658 [inositol transport system substrate-binding protein], IE4803_CH03682 [inositol transport system substrate-binding protein]) (relation type not given).
Inositol 1-phosphate is linked to the complex of IE4803_PD00483 [inoK] + IE4803_PD00484 [inoG] + IE4803_PD00485 [inoF] + IE4803_PD00486 [inoE] (relation type not given).
Glycerol is linked to the complex of IE4803_PD00329 [glpS] + IE4803_PD00332 [glpQ] + IE4803_PD00331 [glpP] + IE4803_PD00334 [glpV] + IE4803_PD00330 [glpT] (relation type not given).

Genes:
cysP (IE4803_PA00202): sulfate uptake ABC transporter substrate-binding protein CysP [K23163]
cysT (IE4803_PA00201): sulfate ABC transporter permease protein CysT [K02046]
cysW (IE4803_PA00200): sulfate ABC transporter permease protein CysW [K02047]
cysA (IE4803_PA00199): sulfate ABC transporter ATP-binding protein CysA [K02045; EC 7.3.2.3]
nrtA (IE4803_PC00504): nitrate ABC transporter substrate-binding protein NrtA [K15576]
nrtB (IE4803_PC00505): nitrate ABC transporter permease protein NrtB [K15577]
nrtCD (IE4803_PC00506): nitrate ABC transporter ATP-binding protein NrtCD [K15578; EC 7.3.2.4]
tauA (IE4803_PD00020): taurine ABC transporter substrate-binding protein TauA [K15551]
tauC (IE4803_PD00018): taurine ABC transporter permease protein TauC [K15552]
tauB (IE4803_PD00019): taurine ABC transporter ATP-binding protein TauB [K10831; EC 7.6.2.7]
IE4803_PC00315: nitrate/sulfonate ABC transporter substrate-binding protein [K15553]
IE4803_PD00530: nitrate/sulfonate ABC transporter substrate-binding protein [K15553]
IE4803_PC00317: nitrate/sulfonate/bicarbonate ABC transporter permease protein [K15554]
IE4803_PD00532: nitrate/sulfonate/bicarbonate ABC transporter permease protein [K15554]
IE4803_PC00316: nitrate/sulfonate/bicarbonate ABC transporter ATP-binding protein [K15555; EC 7.6.2.14]
IE4803_PD00531: nitrate/sulfonate/bicarbonate ABC transporter ATP-binding protein [K15555; EC 7.6.2.14]
IE4803_CH00981: LysR family transcriptional regulator protein [K02020]
modA (IE4803_CH04459): molybdenum ABC transporter substrate-binding protein ModA [K02020]
modB (IE4803_CH04460): molybdenum ABC transporter permease protein ModB [K02018]
modC (IE4803_CH04461): molybdenum ABC transporter ATP-binding protein ModC [K02017; EC 7.3.2.5]
IE4803_CH02859: ABC transporter substrate-binding protein [K02012]
IE4803_CH03964: ABC transporter substrate-binding protein [K02012]
fbpA (IE4803_CH04441): Fe(3+) ABC transporter substrate-binding protein FbpA [K02012]
IE4803_PA00189: ABC transporter substrate-binding protein [K02012]
IE4803_PD00211: ABC transporter substrate-binding protein [K02012]
IE4803_PD00212: ABC transporter substrate-binding protein [K02012]
IE4803_CH02858: ABC transporter permease protein [K02011]
fbpB-1 (IE4803_CH04442): Fe(3+) ABC transporter permease protein FbpB 1 [K02011]
IE4803_PA00190: ABC transporter permease protein [K02011]
fbpB-2 (IE4803_PD00213): Fe(3+) ABC transporter permease protein FbpB 2 [K02011]
IE4803_CH02857: ABC transporter ATP-binding protein [K02010; EC 7.2.2.7]
fbpC-1 (IE4803_CH04443): Fe(3+) ABC transporter ATP-binding protein FbpC 1 [K02010; EC 7.2.2.7]
IE4803_PA00188: ABC transporter ATP-binding protein [K02010; EC 7.2.2.7]
fbpC-2 (IE4803_PD00214): Fe(3+) ABC transporter ATP-binding protein FbpC 2 [K02010; EC 7.2.2.7]
IE4803_CH03671: spermidine/putrescine ABC transporter substrate-binding protein [K11069]
IE4803_CH03669: spermidine/putrescine ABC transporter permease protein [K11070]
potA-3 (IE4803_CH03670): spermidine/putrescine ABC transporter ATP-binding protein PotA 3 [K11072; EC 7.6.2.11]
potF (IE4803_CH00744): prutescine ABC transporter substrate-binding protein PotF [K11073]
potI (IE4803_CH00747): prutescine ABC transporter permease protein PotI [K11074]
potH (IE4803_CH00746): prutescine ABC transporter permease protein PotH [K11075]
potG (IE4803_CH00745): prutescine ABC transporter ATP-binding protein PotG [K11076; EC 7.6.2.16]
IE4803_PD00265: spermidine/putrescine ABC transporter substrate-binding protein [K11077]
IE4803_PD00266: spermidine/putrescine ABC transporter permease protein [K11078]
IE4803_PD00267: ABC transporter permease protein [K11079]
IE4803_PD00268: spermidine/putrescine ABC transporter ATP-binding protein [K11080]
IE4803_CH02546: ABC transporter substrate-binding protein [K02002]
IE4803_CH03306: choline ABC transporter substrate-binding protein [K02002]
IE4803_PC00387: glycine betaine/L-proline ABC transporter substrate-binding protein [K02002]
IE4803_PC00402: glycine betaine/L-proline ABC transporter substrate-binding protein [K02002]
IE4803_CH03307: choline ABC transporter permease protein [K02001]
IE4803_PC00384: glycine betaine/L-proline ABC transporter permease protein [K02001]
IE4803_PC00385: glycine betaine/L-proline ABC transporter permease protein [K02001]
IE4803_PC00403: glycine betaine/L-proline ABC transporter permease protein [K02001]
IE4803_CH03308: choline ABC transporter ATP-binding protein [K02000; EC 7.6.2.9]
IE4803_PC00386: glycine betaine/L-proline ABC transporter ATP-binding protein [K02000; EC 7.6.2.9]
IE4803_PC00404: glycine betaine/L-proline ABC transporter ATP-binding protein [K02000; EC 7.6.2.9]
IE4803_CH00522: ABC transporter substrate-binding protein [K05845]
IE4803_CH00519: ABC transporter permease protein [K05846]
IE4803_CH00521: ABC transporter permease protein [K05846]
IE4803_CH00520: ABC transporter ATP-binding protein [K05847; EC 7.6.2.9]
IE4803_CH00092: sugar ABC transporter ATP-binding protein [K10111; EC 7.5.2.-]
IE4803_CH02083: sn-glycerol-3-phosphate ABC transporter ATP-binding protein [K10111; EC 7.5.2.-]
IE4803_CH02776: sugar ABC transporter ATP-binding protein [K10111; EC 7.5.2.-]
IE4803_CH03122: sugar ABC transporter ATP-binding protein [K10111; EC 7.5.2.-]
IE4803_CH04066: sugar ABC transporter ATP-binding protein [K10111; EC 7.5.2.-]
IE4803_CH04221: sn-glycerol-3-phosphate ABC transporter ATP-binding protein [K10111; EC 7.5.2.-]
IE4803_PA00332: sugar ABC transporter ATP-binding protein [K10111; EC 7.5.2.-]
IE4803_PA00340: ABC transporter ATP-binding domain-containing protein [K10111; EC 7.5.2.-]
IE4803_PC00215: sugar ABC transporter ATP-binding protein [K10111; EC 7.5.2.-]
IE4803_PC00303: sn-glycerol-3-phosphate ABC transporter ATP-binding protein [K10111; EC 7.5.2.-]
IE4803_CH01741: sugar ABC transporter ATP-binding protein [K10112; EC 7.5.2.-]
IE4803_CH02069: sn-glycerol-3-phosphate ABC transporter ATP-binding protein [K10112; EC 7.5.2.-]
IE4803_CH02139: sugar ABC transporter ATP-binding protein [K10112; EC 7.5.2.-]
IE4803_CH02506: ABC transporter ATP-binding protein [K10112; EC 7.5.2.-]
IE4803_CH03615: sn-glycerol-3-phosphate ABC transporter ATP-binding protein [K10112; EC 7.5.2.-]
IE4803_CH03700: sn-glycerol-3-phosphate ABC transporter ATP-binding protein [K10112; EC 7.5.2.-]
IE4803_CH04093: sn-glycerol-3-phosphate ABC transporter ATP-binding protein [K10112; EC 7.5.2.-]
IE4803_PA00196: sn-glycerol-3-phosphate ABC transporter ATP-binding protein [K10112; EC 7.5.2.-]
IE4803_PC00086: sn-glycerol-3-phosphate ABC transporter ATP-binding protein [K10112; EC 7.5.2.-]
IE4803_PC00123: sn-glycerol-3-phosphate ABC transporter ATP-binding protein [K10112; EC 7.5.2.-]
IE4803_PC00331: sugar ABC transporter ATP-binding protein [K10112; EC 7.5.2.-]
IE4803_PC00657: sn-glycerol-3-phosphate ABC transporter ATP-binding protein [K10112; EC 7.5.2.-]
IE4803_PD00039: sugar ABC transporter ATP-binding protein [K10112; EC 7.5.2.-]
IE4803_PD00466: sugar ABC transporter ATP-binding protein [K10112; EC 7.5.2.-]
IE4803_PD00526: sn-glycerol-3-phosphate ABC transporter ATP-binding protein [K10112; EC 7.5.2.-]
IE4803_PD00550: sn-glycerol-3-phosphate ABC transporter ATP-binding protein [K10112; EC 7.5.2.-]
IE4803_PD00641: sn-glycerol-3-phosphate ABC transporter ATP-binding protein [K10112; EC 7.5.2.-]
IE4803_CH01551: sugar ABC transporter substrate-binding protein [K10117]
IE4803_CH02066: sugar ABC transporter substrate-binding protein [K10117]
IE4803_CH03126: sugar ABC transporter substrate-binding protein [K10117]
IE4803_PD00042: sugar ABC transporter substrate-binding protein [K10117]
IE4803_PD00445: sugar ABC transporter substrate-binding protein [K10117]
IE4803_CH01552: ABC transporter permease protein [K10118]
IE4803_CH02067: sugar ABC transporter permease protein [K10118]
IE4803_CH03125: ABC transporter permease protein [K10118]
IE4803_PD00041: ABC transporter permease protein [K10118]
IE4803_PD00444: sugar ABC transporter permease protein [K10118]
IE4803_CH01553: sugar ABC transporter permease protein [K10119]
IE4803_CH02068: sugar ABC transporter permease protein [K10119]
IE4803_CH03124: sugar ABC transporter permease protein [K10119]
IE4803_PD00040: sugar ABC transporter permease protein [K10119]
IE4803_PD00443: sugar ABC transporter permease protein [K10119]
IE4803_PD00502: sugar ABC transporter substrate-binding protein [K10188]
IE4803_PD00501: sugar ABC transporter permease protein [K10189]
IE4803_PD00500: sugar ABC transporter permease protein [K10190]
IE4803_PD00499: sugar ABC transporter ATP-binding protein [K10191]
IE4803_CH04069: sugar ABC transporter substrate-binding protein [K10227]
IE4803_PD00665: sugar ABC transporter substrate-binding protein [K10227]
IE4803_CH04068: ABC transporter permease protein [K10228]
IE4803_CH04067: sugar ABC transporter permease protein [K10229]
aglE (IE4803_CH00724): alpha-glucoside ABC transporter substrate-binding protein AglE [K10232]
aglF (IE4803_CH00725): alpha-glucoside ABC transporter permease protein AglF [K10233]
aglG (IE4803_CH00726): alpha-glucoside ABC transporter permease protein AglG [K10234]
aglK (IE4803_CH00728): alpha-glucoside ABC transporter ATP-binding protein AglK [K10235]
IE4803_CH02080: sugar ABC transporter substrate-binding protein [K17241]
IE4803_PC00307: sugar ABC transporter substrate-binding protein [K17241]
IE4803_CH02081: ABC transporter permease protein [K17242]
IE4803_PC00302: sugar ABC transporter permease protein [K17242]
IE4803_CH02082: ABC transporter permease protein [K17243]
IE4803_PC00301: ABC transporter permease protein [K17243]
IE4803_PC00218: sugar ABC transporter substrate-binding protein [K10236]
IE4803_PC00217: ABC transporter permease protein [K10237]
IE4803_PC00216: sugar ABC transporter permease protein [K10238]
IE4803_CH03391: sugar ABC transporter substrate-binding protein [K10546]
IE4803_CH03389: sugar ABC transporter permease protein [K10547]
IE4803_CH03390: sugar ABC transporter ATP-binding protein [K10548; EC 7.5.2.-]
IE4803_CH02389: ABC transporter substrate-binding protein [K02067]
IE4803_CH02391: sulfate transporter/antisigma-factor antagonist domain-containing protein [K02066]
IE4803_CH02390: ABC transporter ATP-binding protein [K02065]
IE4803_CH00211: ABC-type basic membrane lipoprotein [K07335]
IE4803_CH02096: ABC-type basic membrane lipoprotein [K07335]
IE4803_CH03773: ABC-type basic membrane lipoprotein [K07335]
IE4803_PD00304: ABC-type basic membrane lipoprotein [K07335]
IE4803_PD00456: ABC-type basic membrane lipoprotein [K07335]
IE4803_CH00213: sugar ABC transporter permease protein [K23535]
IE4803_CH02094: sugar ABC transporter permease protein [K23535]
IE4803_CH03774: sugar ABC transporter permease protein [K23535]
IE4803_PD00302: sugar ABC transporter permease protein [K23535]
IE4803_PD00459: sugar ABC transporter permease protein [K23535]
IE4803_CH00214: sugar ABC transporter permease protein [K23536]
IE4803_CH02095: sugar ABC transporter permease protein [K23536]
IE4803_CH03775: sugar ABC transporter permease protein [K23536]
IE4803_PD00301: sugar ABC transporter permease protein [K23536]
IE4803_PD00460: sugar ABC transporter permease protein [K23536]
IE4803_CH00212: sugar ABC transporter ATP-binding protein [K23537]
IE4803_CH02093: sugar ABC transporter ATP-binding protein [K23537]
IE4803_CH03778: sugar ABC transporter ATP-binding protein [K23537]
IE4803_PD00303: sugar ABC transporter ATP-binding protein [K23537]
IE4803_PD00458: sugar ABC transporter ATP-binding protein [K23537]
IE4803_CH01738: sugar ABC transporter substrate-binding protein [K17315]
IE4803_CH02509: ABC transporter substrate-binding protein [K17315]
IE4803_CH04096: sugar ABC transporter substrate-binding protein [K17315]
IE4803_PC00459: sugar ABC transporter substrate-binding protein [K17315]
IE4803_PD00638: sugar ABC transporter substrate-binding protein [K17315]
IE4803_CH01739: ABC transporter permease protein [K17316]
IE4803_CH02508: ABC transporter permease protein [K17316]
IE4803_CH04095: ABC transporter permease protein [K17316]
IE4803_PD00639: ABC transporter permease protein [K17316]
IE4803_CH01740: sugar ABC transporter permease protein [K17317]
IE4803_CH02507: ABC transporter permease protein [K17317]
IE4803_CH04094: sugar ABC transporter permease protein [K17317]
IE4803_PD00640: sugar ABC transporter permease protein [K17317]
IE4803_CH00529: ABC transporter substrate-binding protein [K10439]
IE4803_CH02047: sugar ABC transporter substrate-binding protein [K10439]
rbsB-1 (IE4803_CH02447): ribose ABC transporter substrate-binding protein RbsB 1 [K10439]
IE4803_CH03421: sugar ABC transporter substrate-binding protein [K10439]
IE4803_CH04030: ribose ABC transporter substrate-binding protein [K10439]
IE4803_PA00311: ABC transporter substrate-binding protein [K10439]
IE4803_PB00186: sugar ABC transporter substrate-binding protein [K10439]
IE4803_PB00202: sugar ABC transporter substrate-binding protein [K10439]
IE4803_PB00214: sugar ABC transporter substrate-binding protein [K10439]
IE4803_PB00222: sugar ABC transporter substrate-binding protein [K10439]
rbsB-2 (IE4803_PD00413): ribose ABC transporter substrate-binding protein RbsB 2 [K10439]
IE4803_PD00537: sugar ABC transporter substrate-binding protein [K10439]
IE4803_PD00586: sugar ABC transporter substrate-binding protein [K10439]
IE4803_PD00612: sugar ABC transporter substrate-binding protein [K10439]
IE4803_CH00527: sugar ABC transporter permease protein [K10440]
IE4803_CH02049: sugar ABC transporter permease protein [K10440]
rbsC-1 (IE4803_CH02446): ribose ABC transporter permease protein RbsC 1 [K10440]
IE4803_CH03418: sugar ABC transporter permease protein [K10440]
IE4803_CH04031: ribose ABC transporter permease protein [K10440]
IE4803_PA00312: ribose ABC transporter permease protein [K10440]
IE4803_PB00188: sugar ABC transporter permease protein [K10440]
IE4803_PB00189: sugar ABC transporter permease protein [K10440]
IE4803_PB00224: sugar ABC transporter permease protein [K10440]
IE4803_PB00225: sugar ABC transporter permease protein [K10440]
rbsC-2 (IE4803_PD00411): ribose ABC transporter permease protein RbsC 2 [K10440]
IE4803_PD00539: sugar ABC transporter permease protein [K10440]
IE4803_PD00540: sugar ABC transporter permease protein [K10440]
IE4803_PD00585: sugar ABC transporter permease protein [K10440]
IE4803_PD00614: sugar ABC transporter permease protein [K10440]
IE4803_PD00615: sugar ABC transporter permease protein [K10440]
IE4803_CH00528: sugar ABC transporter ATP-binding protein [K10441; EC 7.5.2.7]
IE4803_CH02048: sugar ABC transporter ATP-binding protein [K10441; EC 7.5.2.7]
rbsA-1 (IE4803_CH02448): ribose ABC transporter ATP-binding protein RbsA 1 [K10441; EC 7.5.2.7]
IE4803_CH04032: ribose ABC transporter ATP-binding protein [K10441; EC 7.5.2.7]
IE4803_PA00313: ribose ABC transporter ATP-binding protein [K10441; EC 7.5.2.7]
IE4803_PB00187: sugar ABC transporter ATP-binding protein [K10441; EC 7.5.2.7]
IE4803_PB00223: sugar ABC transporter ATP-binding protein [K10441; EC 7.5.2.7]
rbsA-3 (IE4803_PD00412): ribose ABC transporter ATP-binding protein RbsA 3 [K10441; EC 7.5.2.7]
IE4803_PD00538: sugar ABC transporter ATP-binding protein [K10441; EC 7.5.2.7]
IE4803_PD00584: sugar ABC transporter ATP-binding protein [K10441; EC 7.5.2.7]
IE4803_PD00613: sugar ABC transporter ATP-binding protein [K10441; EC 7.5.2.7]
araF (IE4803_CH04082): L-arabinose transporter substrate-binding protein AraF [K10537]
araH (IE4803_CH04080): L-arabinose transporter permease protein AraH [K10538]
IE4803_CH04081: sugar ABC transporter ATP-binding protein [K10539; EC 7.5.2.12]
IE4803_CH02097: sugar ABC transporter substrate-binding protein [K23508]
IE4803_CH02099: sugar ABC transporter permease protein [K23509]
IE4803_CH02100: sugar ABC transporter permease protein [K23509]
IE4803_CH02098: sugar ABC transporter ATP-binding protein [K10820; EC 7.5.2.9]
xylF (IE4803_CH03400): xylose ABC transporter substrate-binding protein XylF [K10543]
IE4803_PD00672: sugar ABC transporter substrate-binding protein [K10543]
xylH (IE4803_CH03401): xylose ABC transporter permease protein XylH [K10544]
IE4803_PD00670: ABC transporter permease protein [K10544]
IE4803_CH03402: sugar ABC transporter ATP-binding protein [K10545; EC 7.5.2.10]
IE4803_PD00671: ABC transporter ATP-binding protein [K10545; EC 7.5.2.10]
IE4803_CH00501: sugar ABC transporter substrate-binding protein [K10552]
IE4803_CH00502: sugar ABC transporter permease protein [K10553]
IE4803_CH00503: sugar ABC transporter ATP-binding protein [K10554]
IE4803_PA00238: rhamnose ABC transporter substrate-binding protein [K10559]
IE4803_PA00236: sugar ABC transporter permease protein [K10560]
IE4803_PA00235: sugar ABC transporter permease protein [K10561]
rbsA-2 (IE4803_PA00237): ribose ABC transporter ATP-binding protein RbsA 2 [K10562; EC 7.5.2.-]
mocB-1 (IE4803_CH02757): rhizopine ABC transporter substrate-binding protein MocB 1 [K17213]
IE4803_CH03658: sugar ABC transporter substrate-binding protein [K17213]
IE4803_CH03682: sugar ABC transporter substrate-binding protein [K17213]
mocB-2 (IE4803_CH04372): rhizopine ABC transporter substrate-binding protein MocB 2 [K17213]
IE4803_CH03656: sugar ABC transporter permease protein [K17214]
IE4803_CH03681: ribose ABC transporter permease protein [K17214]
IE4803_CH04374: sugar ABC transporter permease protein [K17214]
IE4803_CH03657: sugar ABC transporter ATP-binding protein [K17215]
IE4803_CH04373: ribose/galactose/methyl galactoside ABC transporter ATP-binding protein [K17215]
IE4803_PD00486: sugar ABC transporter substrate-binding protein [K17237]
IE4803_PD00485: sugar ABC transporter permease protein [K17238]
IE4803_PD00484: sugar ABC transporter permease protein [K17239]
IE4803_PD00483: sugar ABC transporter ATP-binding protein [K17240]
IE4803_PD00334: sugar ABC transporter substrate-binding protein [K17321]
IE4803_PD00331: sugar ABC transporter permease protein [K17322]
IE4803_PD00332: sugar ABC transporter permease protein [K17323]
IE4803_PD00329: sugar ABC transporter ATP-binding protein [K17324]
IE4803_PD00330: sugar ABC transporter ATP-binding protein [K17325]
ugpB-1 (IE4803_CH02799): sn-glycerol-3-phosphate ABC transporter substrate-binding protein UgpB 1 [K05813]
ugpB-2 (IE4803_CH03608): sn-glycerol 3-phosphate ABC transporter substrate-binding protein UgpB 2 [K05813]
ugpA-1 (IE4803_CH02798): sn-glycerol-3-phosphate ABC transporter permease protein UgpA 1 [K05814]
ugpA-2 (IE4803_CH03607): sn-glycerol-3-phosphate ABC transporter permease protein UgpA 2 [K05814]
ugpE-1 (IE4803_CH02797): sn-glycerol-3-phosphate ABC transporter permease protein UgpE 1 [K05815]
ugpE-2 (IE4803_CH03606): sn-glycerol-3-phosphate ABC transporter permease protein UgpE 2 [K05815]
ugpC-1 (IE4803_CH02796): sn-glycerol-3-phosphate ABC transporter ATP-binding protein UgpC 1 [K05816; EC 7.6.2.10]
ugpC-2 (IE4803_CH03605): sn-glycerol-3-phosphate ABC transporter ATP-binding protein UgpC 2 [K05816; EC 7.6.2.10]
IE4803_CH00546: ABC transporter substrate-binding protein [K02040]
pstS (IE4803_CH01579): phosphate ABC transporter substrate-binding protein PstS [K02040]
pstC-1 (IE4803_CH00547): phosphate ABC transporter permease protein PstC 1 [K02037]
pstC-2 (IE4803_CH01580): phosphate ABC transporter permease protein PstC 2 [K02037]
pstA-1 (IE4803_CH00548): phosphate ABC transporter permease protein PstA 1 [K02038]
pstA-2 (IE4803_CH01581): phosphate ABC transporter permease protein PstA 2 [K02038]
pstB-1 (IE4803_CH00549): phosphate transporter ATP-binding protein PstB 1 [K02036; EC 7.3.2.1]
pstB-2 (IE4803_CH01582): phosphate ABC transporter ATP-binding protein PstB 2 [K02036; EC 7.3.2.1]
phnD (IE4803_CH00179): phosphonate ABC transporter substrate-binding protein PhnD [K02044]
IE4803_CH00177: phosphonate ABC transporter permease protein [K02042]
phnE (IE4803_CH00178): phosphonate ABC transporter permease protein PhnE [K02042]
phnC (IE4803_CH00180): phosphonate ABC transporter ATP-binding protein PhnC [K02041; EC 7.3.2.2]
glnH (IE4803_CH03635): glutamine ABC transporter substrate-binding protein GlnH [K10036]
glnP (IE4803_CH03634): glutamine ABC transporter permease protein GlnP [K10037]
glnQ (IE4803_CH03633): glutamine ABC transporter ATP-binding protein GlnQ [K10038; EC 7.4.2.1]
occT-1 (IE4803_CH02156): octopine ABC transporter substrate-binding protein OccT 1 [K10018]
occT-2 (IE4803_PA00086): octopine ABC transporter substrate-binding protein OccT 2 [K10018]
nocT (IE4803_PB00279): nopaline ABC transporter substrate-binding protein NocT [K10018]
occM-1 (IE4803_CH02152): octopine ABC transporter permease protein OccM 1 [K10019]
occM-2 (IE4803_PA00088): octopine ABC transporter permease protein OccM 2 [K10019]
nocM (IE4803_PB00280): nopaline ABC transporter permease protein NocM [K10019]
occQ-1 (IE4803_CH02153): octopine ABC transporter permease protein OccQ 1 [K10020]
occQ-2 (IE4803_PA00087): octopine ABC transporter permease protein OccQ 2 [K10020]
nocQ (IE4803_PB00281): nopaline ABC transporter permease protein NocQ [K10020]
occP-1 (IE4803_CH02151): octopine ABC transporter ATP-binding protein OccP 1 [K10021; EC 7.4.2.1]
occP-2 (IE4803_PA00089): octopine ABC transporter ATP-binding protein OccP 2 [K10021; EC 7.4.2.1]
aapJ (IE4803_CH01936): general L-amino acid ABC transporter substrate-binding protein AapJ [K09969]
IE4803_CH02019: amino acid ABC transporter substrate-binding protein [K09969]
aapQ (IE4803_CH01935): general L-amino acid ABC transporter permease protein AapQ [K09970]
IE4803_CH02018: amino acid ABC transporter permease protein [K09970]
aapM (IE4803_CH01934): general L-amino acid ABC transporter permease protein AapM [K09971]
IE4803_CH02017: amino acid ABC transporter permease protein [K09971]
aapP (IE4803_CH01933): general L-amino acid ABC transporter ATP-binding protein AapP [K09972; EC 7.4.2.1]
IE4803_CH02016: amino acid ABC transporter ATP-binding protein [K09972; EC 7.4.2.1]
tcyA (IE4803_CH04392): L-cystine ABC transporter substrate-binding protein TcyA [K02424]
tcyB (IE4803_CH04391): L-cystine ABC transporter permease protein TcyB [K10009]
tcyC (IE4803_CH04390): L-cystine ABC transporter ATP-binding protein TcyC [K10010; EC 7.4.2.1]
IE4803_CH00097: branched-chain amino acid ABC transporter substrate-binding protein [K01999]
IE4803_CH02258: amino acid ABC transporter substrate-binding protein [K01999]
IE4803_CH02322: amino acid ABC transporter substrate-binding protein [K01999]
IE4803_CH03188: amino acid ABC transporter substrate-binding protein [K01999]
IE4803_CH03315: Leu/Ile/Val ABC transporter substrate-binding protein [K01999]
IE4803_CH03555: high-affinity branched-chain amino acid ABC transporter substrate-binding protein [K01999]
IE4803_CH03748: high-affinity branched-chain amino acid ABC transporter substrate-binding protein [K01999]
IE4803_PA00220: high-affinity branched-chain amino acid ABC transporter substrate-binding protein [K01999]
IE4803_PA00309: amino acid ABC transporter substrate-binding protein [K01999]
IE4803_CH00098: branched-chain amino acid ABC transporter permease protein [K01997]
IE4803_CH01477: branched-chain amino acid ABC transporter permease protein [K01997]
IE4803_CH02264: high-affinity branched-chain amino acid ABC transporter permease protein [K01997]
livH-1 (IE4803_CH03560): high-affinity branched-chain amino acid ABC transporter permease protein LivH 1 [K01997]
IE4803_CH03749: high-affinity branched-chain amino acid ABC transporter permease protein [K01997]
livH-2 (IE4803_PA00223): high-affinity branched-chain amino acid ABC transporter permease protein LivH 2 [K01997]
IE4803_CH00099: branched-chain amino acid ABC transporter permease protein [K01998]
IE4803_CH02263: high-affinity branched-chain amino acid ABC transporter ATP-binding protein [K01995]
livM-1 (IE4803_CH03559): high-affinity branched-chain amino acid ABC transporter permease protein LivM 1 [K01998]
IE4803_CH03750: high-affinity branched-chain amino acid ABC transporter permease protein [K01998]
livM-2 (IE4803_PA00224): high-affinity branched-chain amino acid ABC transporter permease protein LivM 2 [K01998]
IE4803_CH00100: branched-chain amino acid ABC transporter ATP-binding protein [K01995]
livG-1 (IE4803_CH03558): high-affinity branched-chain amino acid ABC transporter ATP-binding protein LivG 1 [K01995]
IE4803_CH03751: high-affinity branched-chain amino acid ABC transporter ATP-binding protein [K01995]
livG-2 (IE4803_PA00221): high-affinity branched-chain amino acid ABC transporter ATP-binding protein LivG 2 [K01995]
IE4803_CH00101: branched-chain amino acid ABC transporter ATP-binding protein [K01996]
IE4803_CH02262: high-affinity branched-chain amino acid ABC transporter ATP-binding protein [K01996]
livF-1 (IE4803_CH03557): high-affinity branched-chain amino acid ABC transporter ATP-binding protein LivF 1 [K01996]
IE4803_CH03752: high-affinity branched-chain amino acid ABC transporter ATP-binding protein [K01996]
livF-2 (IE4803_PA00222): high-affinity branched-chain amino acid ABC transporter ATP-binding protein LivF 2 [K01996]
metQ (IE4803_PD00514): methionine-binding lipoprotein MetQ [K02073]
metI (IE4803_PD00512): methionine ABC transporter permease protein MetI [K02072]
metN (IE4803_PD00513): methionine ABC transporter ATP-binding protein MetN [K02071]
urtA (IE4803_CH03551): urea ABC transporter substrate-binding protein UrtA [K11959]
IE4803_PA00306: ABC transporter substrate-binding protein [K11959]
urtB (IE4803_CH03550): urea ABC transporter permease protein UrtB [K11960]
IE4803_PA00305: branched-chain amino acid ABC transporter permease protein [K11960]
urtC (IE4803_CH03549): urea ABC transporter permease protein UrtC [K11961]
IE4803_PA00304: branched-chain amino acid ABC transporter permease protein [K11961]
urtD (IE4803_CH03548): urea ABC transporter ATP-binding protein UrtD [K11962]
urtE (IE4803_CH03546): urea ABC transporter ATP-binding protein UrtE [K11963]
IE4803_PA00303: branched-chain amino acid ABC transporter ATP-binding protein [K11963]
oppA (IE4803_CH03320): oligopeptide ABC transporter substrate-binding protein OppA [K15580]
oppB (IE4803_CH03321): oligopeptide ABC transporter permease protein OppB [K15581]
oppC (IE4803_CH03322): oligopeptide ABC transporter permease protein OppC [K15582]
oppD (IE4803_CH03323): oligopeptide ABC transporter ATP-binding protein OppD [K15583]
oppF (IE4803_CH03324): oligopeptide ABC transporter ATP-binding protein OppF [K10823]
dppA-1 (IE4803_CH00764): dipeptide ABC transporter substrate-binding protein DppA 1 [K12368]
dppB-1 (IE4803_CH00765): dipeptide ABC transporter permease protein DppB 1 [K12369]
dppC-1 (IE4803_CH00766): dipeptide ABC transporter permease protein DppC 1 [K12370]
dppD-1 (IE4803_CH00767): dipeptide ABC transporter ATP-binding protein DppD 1 [K12371]
dppF-1 (IE4803_CH00768): dipeptide ABC transporter ATP-binding protein DppF 1 [K12372]
IE4803_CH00195: oligopeptide ABC transporter substrate-binding protein [K13893]
